Biopterin metabolism in Homo sapiens
Subsystem of blankName (saracardoso/Metabolic_Models), a genome-scale metabolic model of Homo sapiens. It holds 27 reactions and 12 genes.

1. MAR04160, EC 3.5.4.16
   GTP + H2O -> 6-[(1S,2R)-1,2-dihydroxy-3-triphosphooxypropyl]-7,8-dihydropterin + formate + H+  (cytosol)
   Genes: GCH1
   Evidence: PMID 10727395
   KEGG R00424; MetaNetX MNXR100453

2. MAR04163, EC 4.2.3.12
   6-[(1S,2R)-1,2-dihydroxy-3-triphosphooxypropyl]-7,8-dihydropterin -> 6-pyruvoyltetrahydropterin + triphosphate  (cytosol)
   Genes: PTS
   Evidence: PMID 7493990
   KEGG R04286; MetaNetX MNXR103331

3. MAR04165, EC 1.1.1.153
   6-pyruvoyltetrahydropterin + 2 H+ + 2 NADPH <-> 2 NADP+ + tetrahydrobiopterin  (cytosol)
   Genes: SPR
   KEGG R08208

4. MAR04523, EC 1.5.1.34
   dihydrobiopterin + H+ + NADPH <-> NADP+ + tetrahydrobiopterin  (cytosol)
   Genes: QDPR
   Evidence: PMID 7317032
   KEGG R01794; MetaNetX MNXR105334, MNXR107173

5. L-Tryptophan, Tetrahydrobiopterin:Oxygen Oxidoreductase (5-Hydroxylating) (MAR02119), EC 1.14.16.4
   O2 + tetrahydrobiopterin + tryptophan -> 5-hydroxy-L-tryptophan + dihydrobiopterin + H2O  (cytosol)
   Genes: TPH1 or TPH2

6. MAR08740
   5-methyl-THF + dihydrobiopterin -> 5,10-methylene-THF + H+ + tetrahydrobiopterin  (cytosol)
   MetaNetX MNXR97459

7. MAR04166, EC 1.1.1.153, 1.1.1.220
   6-pyruvoyltetrahydropterin + H+ + NADPH -> 6-lactoyl-5,6,7,8-tetrahydropterin + NADP+  (cytosol)
   Genes: SPR
   Evidence: PMID 1883349, 2511841
   KEGG R04285; MetaNetX MNXR105367 Closed in the default model.

8. MAR04167, EC 1.1.1.153
   6-lactoyl-5,6,7,8-tetrahydropterin + H+ + NADPH -> NADP+ + tetrahydrobiopterin  (cytosol)
   Genes: SPR
   Evidence: PMID 1883349
   KEGG R01813; MetaNetX MNXR105336 Closed in the default model.

9. MAR04816, EC 3.1.3.1
   6-[(1S,2R)-1,2-dihydroxy-3-triphosphooxypropyl]-7,8-dihydropterin + 3 H2O -> dihydroneopterin + 2 H+ + 3 Pi  (cytosol)
   Genes: ALPL or ALPP or ALPG or ALPI
   Evidence: PMID 1730777
   KEGG R04620; MetaNetX MNXR95665 Closed in the default model.

10. MAR04817, EC 3.5.4.16
   2,5-diamino-6-(5-triphosphoryl-3,4-trihydroxy-2-oxopentyl)-amino-4-oxopyrimidine <-> 6-[(1S,2R)-1,2-dihydroxy-3-triphosphooxypropyl]-7,8-dihydropterin + H2O  (cytosol)
   Genes: GCH1
   Evidence: PMID 10727395
   KEGG R04639; MetaNetX MNXR105370

11. MAR04833, EC 3.5.4.16
   2,5-diaminopyrimidine nucleoside triphosphate + formate + H+ <-> formamidopyrimidine nucleoside triphosphate + H2O  (cytosol)
   Genes: GCH1
   Evidence: PMID 10727395
   KEGG R05046; MetaNetX MNXR105382

12. MAR04162, EC 3.5.4.16
   GTP + H2O -> 6-[(1S,2R)-1,2-dihydroxy-3-triphosphooxypropyl]-7,8-dihydropterin + formate + H+  (nucleus)
   Genes: GCH1
   Evidence: PMID 10727395
   KEGG R00424; MetaNetX MNXR100453

13. MAR04818, EC 3.5.4.16
   2,5-diamino-6-(5-triphosphoryl-3,4-trihydroxy-2-oxopentyl)-amino-4-oxopyrimidine <-> 6-[(1S,2R)-1,2-dihydroxy-3-triphosphooxypropyl]-7,8-dihydropterin + H2O  (nucleus)
   Genes: GCH1
   Evidence: PMID 10727395
   KEGG R04639; MetaNetX MNXR105370

14. MAR08738, EC 4.2.3.12
   6-[(1S,2R)-1,2-dihydroxy-3-triphosphooxypropyl]-7,8-dihydropterin -> 6-pyruvoyltetrahydropterin + triphosphate  (nucleus)
   Genes: PTS
   KEGG R04286; MetaNetX MNXR103331

15. MAR08739, EC 1.1.1.153
   6-pyruvoyltetrahydropterin + 2 H+ + 2 NADPH -> 2 NADP+ + tetrahydrobiopterin  (nucleus)
   Genes: SPR
   KEGG R08208; MetaNetX MNXR104500

16. MAR04834, EC 3.5.4.16
   2,5-diaminopyrimidine nucleoside triphosphate + formate + H+ <-> formamidopyrimidine nucleoside triphosphate + H2O  (nucleus)
   Genes: GCH1
   Evidence: PMID 10727395
   KEGG R05046; MetaNetX MNXR105382

17. MAR04169, EC 3.5.4.16
   GTP + H2O -> formamidopyrimidine nucleoside triphosphate  (cytosol)
   Genes: GCH1
   Evidence: PMID 10727395
   KEGG R00428; MetaNetX MNXR105308

18. MAR04170, EC 3.5.4.16
   GTP + H2O -> formamidopyrimidine nucleoside triphosphate  (nucleus)
   Genes: GCH1
   Evidence: PMID 10727395
   KEGG R00428; MetaNetX MNXR105308

19. MAR04539, EC 4.2.1.96
   4alpha-hydroxytetrahydrobiopterin -> H2O + O2-4a-cyclic-tetrahydrobiopterin  (cytosol)
   Genes: PCBD2 or PCBD1
   Evidence: PMID 10727395, 8921004, 10727395, 10727395, 10727395
   MetaNetX MNXR103536 Closed in the default model.

20. MAR04541, EC 4.2.1.96
   O2-4a-cyclic-tetrahydrobiopterin -> quinonoid dihydrobiopterin  (cytosol)
   Genes: PCBD2 or PCBD1
   MetaNetX MNXR103715 Closed in the default model.

21. MAR04543, EC 4.2.1.96
   4alpha-hydroxytetrahydrobiopterin <-> H2O + quinonoid dihydrobiopterin  (cytosol)
   Genes: PCBD2 or PCBD1
   Evidence: PMID 1988938, 1355046, 10727395
   KEGG R04734; MetaNetX MNXR103474

22. MAR04540, EC 4.2.1.96
   4alpha-hydroxytetrahydrobiopterin -> H2O + O2-4a-cyclic-tetrahydrobiopterin  (nucleus)
   Genes: PCBD2 or PCBD1
   Evidence: PMID 10727395, 8921004, 10727395, 10727395, 10727395
   MetaNetX MNXR103536 Closed in the default model.

23. MAR04542, EC 4.2.1.96
   O2-4a-cyclic-tetrahydrobiopterin -> quinonoid dihydrobiopterin  (nucleus)
   Genes: PCBD2 or PCBD1
   Evidence: PMID 8921004
   MetaNetX MNXR103715 Closed in the default model.

24. MAR04544, EC 4.2.1.96
   4alpha-hydroxytetrahydrobiopterin -> H2O + quinonoid dihydrobiopterin  (nucleus)
   Genes: PCBD2 or PCBD1
   Evidence: PMID 1988938, 1355046, 10727395
   KEGG R04734; MetaNetX MNXR103474 Closed in the default model.

25. MAR04835, EC 3.5.4.16
   2,5-diamino-6-(5-triphosphoryl-3,4-trihydroxy-2-oxopentyl)-amino-4-oxopyrimidine <-> 2,5-diaminopyrimidine nucleoside triphosphate  (cytosol)
   Genes: GCH1
   Evidence: PMID 10727395
   KEGG R05048; MetaNetX MNXR105383

26. MAR04836, EC 3.5.4.16
   2,5-diamino-6-(5-triphosphoryl-3,4-trihydroxy-2-oxopentyl)-amino-4-oxopyrimidine <-> 2,5-diaminopyrimidine nucleoside triphosphate  (nucleus)
   Genes: GCH1
   Evidence: PMID 10727395
   KEGG R05048; MetaNetX MNXR105383

27. MAR08538, EC 4.2.1.96
   4alpha-hydroxytetrahydrobiopterin -> dihydrobiopterin + H2O  (cytosol)
   Genes: PCBD2 or PCBD1
   KEGG R04734; MetaNetX MNXR104802 Closed in the default model.